Metabolic pathways - Azospirillum ramasamyi (part 9 of 9)
KEGG pathway azm01100
Organism: Azospirillum ramasamyi (Prokaryotes > Bacteria > Alphaproteobacteria > Azospirillum)
The steps and any description are KEGG's general ones. This genome's genes are matched to them by orthology.

## Further reactions
* L-Asparagine <=> L-Aspartate. ATP + L-Aspartate + L-Glutamine + H2O <=> AMP + Diphosphate + L-Asparagine + L-Glutamate (R00578, EC 6.3.5.4). Catalysed by asparagine synthase (glutamine-hydrolysing): asnB (DM194_13810), asnB (DM194_14095), DM194_20390, asnB (DM194_26910).
* ITP <=> IMP. ITP + H2O <=> IMP + Diphosphate (R00720, EC 3.6.1.66). Catalysed by XTP/dITP diphosphohydrolase: rdgB; nucleoside triphosphate diphosphatase: DM194_16980.
* ITP <=> IDP. ATP + IDP <=> ADP + ITP (R00722, EC 2.7.4.6). Catalysed by nucleoside-diphosphate kinase: DM194_03575.
* Ethanol <=> Acetaldehyde. Ethanol + NADP+ <=> Acetaldehyde + NADPH + H+ (R00746, EC 1.1.1.2). Catalysed by alcohol dehydrogenase (NADP+): DM194_01000.
* Ethanol <=> Acetaldehyde. Ethanol + NAD+ <=> Acetaldehyde + NADH + H+ (R00754, EC 1.1.1.1). Catalysed by S-(hydroxymethyl)glutathione dehydrogenase / alcohol dehydrogenase: DM194_19405; acetaldehyde dehydrogenase / alcohol dehydrogenase: DM194_21235; alcohol dehydrogenase, propanol-preferring: DM194_14305.
* ADP-ribose <=> D-Ribose 5-phosphate. ADP-ribose + H2O <=> AMP + D-Ribose 5-phosphate (R01054, EC 3.6.1.13, 3.6.1.-). Catalysed by ADP-ribose diphosphatase: DM194_05365, nudF (DM194_06115), DM194_09440, DM194_27470.
* Butanal <=> Butanoyl-CoA. Butanal + CoA + NAD+ <=> Butanoyl-CoA + NADH + H+ (R01172, EC 1.2.1.10). Catalysed by acetaldehyde dehydrogenase / alcohol dehydrogenase: DM194_21235.
* O-Acetyl-L-homoserine <=> L-Homocysteine. O-Acetyl-L-homoserine + Hydrogen sulfide <=> L-Homocysteine + Acetate (R01287, EC 2.5.1.49). Catalysed by O-acetylhomoserine (thiol)-lyase: DM194_01725, DM194_06900.
* Phenyllactate <=> Phenylpyruvate. Phenyllactate + NAD+ <=> Phenylpyruvate + NADH + H+ (R01370, EC 1.1.1.237). Catalysed by hydroxycarboxylate dehydrogenase B: DM194_19645, DM194_22170.
* Phenyllactate <=> Phenylpyruvate. Phenyllactate + NADP+ <=> Phenylpyruvate + NADPH + H+ (R01371, EC 1.1.1.237). Catalysed by hydroxycarboxylate dehydrogenase B: DM194_19645, DM194_22170.
* Acyl-[acyl-carrier protein] <=> trans-2,3-Dehydroacyl-[acyl-carrier protein]. Acyl-[acyl-carrier protein] + NADP+ <=> trans-2,3-Dehydroacyl-[acyl-carrier protein] + NADPH + H+ (R01404, EC 1.3.1.10). Catalysed by enoyl-[acyl-carrier protein] reductase I: DM194_03120, DM194_08190.
* 5-Methylcytosine <=> Thymine. 5-Methylcytosine + H2O <=> Thymine + Ammonia (R01411, EC 3.5.4.1). Catalysed by cytosine/creatinine deaminase: DM194_16255.
* D-Xylonolactone <=> D-Xylonate. D-Xylonolactone + H2O <=> D-Xylonate (R02427, EC 3.1.1.110). Catalysed by xylono-1,5-lactonase: DM194_26430.
* D-Xylonate <=> 2-Dehydro-3-deoxy-D-xylonate. D-Xylonate <=> 2-Dehydro-3-deoxy-D-xylonate + H2O (R02429, EC 4.2.1.82). Catalysed by xylonate dehydratase: DM194_26400.
* D-Xylose <=> D-Xylulose (R01432, EC 5.3.1.5). Catalysed by xylose isomerase: xylA.
* Cob(I)alamin <=> Cobamide coenzyme. ATP + Cob(I)alamin <=> Triphosphate + Cobamide coenzyme (R01492, EC 2.5.1.17). Catalysed by cob(I)alamin adenosyltransferase: DM194_24935; cob(I)alamin adenosyltransferase: cobO.
* Deoxycytidine <=> dCMP. dCMP + H2O <=> Deoxycytidine + Orthophosphate (R01664, EC 3.1.3.5, 3.1.3.89). Catalysed by 5'/3'-nucleotidase: DM194_04345; 5'-nucleotidase: DM194_20475; 5'-nucleotidase / UDP-sugar diphosphatase: DM194_13545, DM194_16695.
* Butanoic acid <=> Butanoyl-CoA. Butanoyl-CoA + Acetate <=> Butanoic acid + Acetyl-CoA (R01179, EC 2.8.3.8). Catalysed by acetate CoA/acetoacetate CoA-transferase alpha subunit: DM194_23910; acetate CoA/acetoacetate CoA-transferase beta subunit: DM194_23915.
* Pyridoxal <=> Pyridoxamine. Pyridoxamine + H2O + Oxygen <=> Pyridoxal + Ammonia + Hydrogen peroxide (R01710, EC 1.4.3.5). Catalysed by pyridoxamine 5'-phosphate oxidase: pdxH.
* Pyridoxal <=> Pyridoxine. Pyridoxine + Oxygen <=> Pyridoxal + Hydrogen peroxide (R01711, EC 1.4.3.5). Catalysed by pyridoxamine 5'-phosphate oxidase: pdxH.
* (R)-S-Lactoylglutathione <=> (R)-Lactate. (R)-S-Lactoylglutathione + H2O <=> Glutathione + (R)-Lactate (R01736, EC 3.1.2.6). Catalysed by hydroxyacylglutathione hydrolase: DM194_17300, gloB (DM194_25350).
* O-Acetyl-L-homoserine <=> L-Homoserine. Acetyl-CoA + L-Homoserine <=> CoA + O-Acetyl-L-homoserine (R01776, EC 2.3.1.31). Catalysed by homoserine O-acetyltransferase/O-succinyltransferase: DM194_13350, DM194_16240.
* O-Acetyl-L-homoserine <=> L-Homocysteine. O-Acetyl-L-homoserine + Thiosulfate + Thioredoxin + H+ <=> L-Homocysteine + Sulfite + Thioredoxin disulfide + Acetate (R02026). Catalysed by cystathionine gamma-synthase: DM194_19440; O-acetylhomoserine (thiol)-lyase: DM194_01725, DM194_06900.
* Mannitol <=> D-Mannitol 1-phosphate. D-Mannitol 1-phosphate + H2O <=> Mannitol + Orthophosphate (R02167, EC 3.1.3.22). Catalysed by mannitol-1-/sugar-/sorbitol-6-phosphatase: DM194_19555.
* Nicotinamide-beta-riboside <=> Nicotinamide. Nicotinamide-beta-riboside + Orthophosphate <=> Nicotinamide + alpha-D-Ribose 1-phosphate (R02294, EC 2.4.2.1). Catalysed by purine-nucleoside phosphorylase: DM194_12695.
* Nicotinamide-beta-riboside <=> Nicotinamide D-ribonucleotide. Nicotinamide D-ribonucleotide + H2O <=> Nicotinamide-beta-riboside + Orthophosphate (R02323, EC 3.1.3.5). Catalysed by 5'/3'-nucleotidase: DM194_04345; 5'-nucleotidase / UDP-sugar diphosphatase: DM194_13545, DM194_16695.
* Nicotinamide D-ribonucleotide <=> NAD+. NAD+ + H2O <=> AMP + Nicotinamide D-ribonucleotide (R00103, EC 3.6.1.22, 3.6.1.9). Catalysed by NAD+ diphosphatase: DM194_00735; nucleoside triphosphate diphosphatase: DM194_16980.
* Nicotinamide D-ribonucleotide <=> NAD+. ATP + Nicotinamide D-ribonucleotide <=> Diphosphate + NAD+ (R00137, EC 2.7.7.18). Catalysed by nicotinate-nucleotide adenylyltransferase: DM194_08950.
* Nicotinamide D-ribonucleotide <=> Nicotinate D-ribonucleotide. Nicotinamide D-ribonucleotide + H2O <=> Nicotinate D-ribonucleotide + Ammonia (R02322, EC 3.5.1.42). Catalysed by nicotinamide-nucleotide amidase: DM194_04675.
* Deoxycytidine <=> Deoxyuridine. Deoxycytidine + H2O <=> Deoxyuridine + Ammonia (R02485, EC 3.5.4.5). Catalysed by cytidine deaminase: cdd.
* Deoxyuridine <=> dUMP. dUMP + H2O <=> Deoxyuridine + Orthophosphate (R02102, EC 3.1.3.5, 3.1.3.89). Catalysed by 5'/3'-nucleotidase: DM194_04345; 5'-nucleotidase: DM194_20475; 5'-nucleotidase / UDP-sugar diphosphatase: DM194_13545, DM194_16695.
* Deoxyuridine <=> Uracil. Deoxyuridine + Orthophosphate <=> Uracil + 2-Deoxy-D-ribose 1-phosphate (R02484, EC 2.4.2.4, 2.4.2.1). Catalysed by thymidine phosphorylase: deoA, DM194_24055; purine-nucleoside phosphorylase: DM194_12695.
* (R)-Lactaldehyde <=> Methylglyoxal. (R)-Lactaldehyde + NAD+ <=> Methylglyoxal + NADH + H+ (R02527, EC 1.1.1.79). Catalysed by glyoxylate/hydroxypyruvate reductase: DM194_00120.
* (R)-S-Lactoylglutathione <=> Methylglyoxal. (R)-S-Lactoylglutathione <=> Glutathione + Methylglyoxal (R02530, EC 4.4.1.5). Catalysed by lactoylglutathione lyase: gloA (DM194_04005).
* beta-D-Fructose 6-phosphate <=> alpha-D-Glucose 6-phosphate. alpha-D-Glucose 6-phosphate <=> beta-D-Fructose 6-phosphate (R02740, EC 5.3.1.9). Catalysed by glucose-6-phosphate isomerase: DM194_02215.
* 2-Deoxy-D-ribose 5-phosphate <=> D-Glyceraldehyde 3-phosphate. 2-Deoxy-D-ribose 5-phosphate <=> D-Glyceraldehyde 3-phosphate + Acetaldehyde (R01066, EC 4.1.2.4). Catalysed by deoxyribose-phosphate aldolase: deoC (DM194_12690).
* 3-Oxoacyl-[acyl-carrier protein] <=> (3R)-3-Hydroxyacyl-[acyl-carrier protein]. (3R)-3-Hydroxyacyl-[acyl-carrier protein] + NADP+ <=> 3-Oxoacyl-[acyl-carrier protein] + NADPH + H+ (R02767, EC 1.1.1.100). Catalysed by 3-oxoacyl-[acyl-carrier protein] reductase: DM194_05300, DM194_06525, DM194_13660, DM194_17440, DM194_19700, DM194_20875, DM194_21390, DM194_22330, DM194_23575.
* (3R)-3-Hydroxyacyl-[acyl-carrier protein] <=> trans-2,3-Dehydroacyl-[acyl-carrier protein]. (3R)-3-Hydroxyacyl-[acyl-carrier protein] <=> trans-2,3-Dehydroacyl-[acyl-carrier protein] + H2O (R10208, EC 4.2.1.59). Catalysed by 3-hydroxyacyl-[acyl-carrier-protein] dehydratase: fabZ, DM194_19745.
* UDP-N-acetylmuramoyl-L-alanine <=> UDP-N-acetylmuramoyl-L-alanyl-D-glutamate. ATP + UDP-N-acetylmuramoyl-L-alanine + D-Glutamate <=> ADP + Orthophosphate + UDP-N-acetylmuramoyl-L-alanyl-D-glutamate (R02783, EC 6.3.2.9). Catalysed by UDP-N-acetylmuramoylalanine--D-glutamate ligase: DM194_07695.
* UDP-N-acetylmuramoyl-L-alanyl-gamma-D-glutamyl-L-lysine <=> UDPMurNAc(oyl-L-Ala-D-gamma-Glu-L-Lys-D-Ala-D-Ala). ATP + UDP-N-acetylmuramoyl-L-alanyl-gamma-D-glutamyl-L-lysine + D-Alanyl-D-alanine <=> ADP + Orthophosphate + UDPMurNAc(oyl-L-Ala-D-gamma-Glu-L-Lys-D-Ala-D-Ala) (R04573, EC 6.3.2.10). Catalysed by UDP-N-acetylmuramoyl-tripeptide--D-alanyl-D-alanine ligase: DM194_07685.
* UDPMurNAc(oyl-L-Ala-D-gamma-Glu-L-Lys-D-Ala-D-Ala) <=> MurAc(oyl-L-Ala-D-gamma-Glu-L-Lys-D-Ala-D-Ala)-diphospho-undecaprenol. UDPMurNAc(oyl-L-Ala-D-gamma-Glu-L-Lys-D-Ala-D-Ala) + di-trans,poly-cis-Undecaprenyl phosphate <=> UMP + MurAc(oyl-L-Ala-D-gamma-Glu-L-Lys-D-Ala-D-Ala)-diphospho-undecaprenol (R05629, EC 2.7.8.13). Catalysed by phospho-N-acetylmuramoyl-pentapeptide-transferase: DM194_07690.
* MurAc(oyl-L-Ala-D-gamma-Glu-L-Lys-D-Ala-D-Ala)-diphospho-undecaprenol <=> Undecaprenyl-diphospho-N-acetylmuramoyl-(N-acetylglucosamine)-L-alanyl-gamma-D-glutamyl-L-lysyl-D-alanyl-D-alanine. MurAc(oyl-L-Ala-D-gamma-Glu-L-Lys-D-Ala-D-Ala)-diphospho-undecaprenol + UDP-N-acetyl-alpha-D-glucosamine <=> Undecaprenyl-diphospho-N-acetylmuramoyl-(N-acetylglucosamine)-L-alanyl-gamma-D-glutamyl-L-lysyl-D-alanyl-D-alanine + UDP (R05662, EC 2.4.1.227). Catalysed by UDP-N-acetylglucosamine--N-acetylmuramyl-(pentapeptide) pyrophosphoryl-undecaprenol N-acetylglucosamine transferase: murG, DM194_23785.
* XTP <=> Xanthosine 5'-phosphate. XTP + H2O <=> Xanthosine 5'-phosphate + Diphosphate (R02720, EC 3.6.1.66). Catalysed by XTP/dITP diphosphohydrolase: rdgB.
* Pantetheine <=> Pantetheine 4'-phosphate. ATP + Pantetheine <=> ADP + Pantetheine 4'-phosphate (R02971, EC 2.7.1.33). Catalysed by type III pantothenate kinase: DM194_07960.
* 3-Mercaptolactate <=> Mercaptopyruvate. 3-Mercaptolactate + NAD+ <=> Mercaptopyruvate + NADH + H+ (R03104, EC 1.1.1.27). Catalysed by L-lactate dehydrogenase: DM194_11345.
* UDP-N-acetylmuramoyl-L-alanine <=> UDP-N-acetylmuramate. ATP + UDP-N-acetylmuramate + L-Alanine <=> ADP + Orthophosphate + UDP-N-acetylmuramoyl-L-alanine (R03193, EC 6.3.2.8). Catalysed by UDP-N-acetylmuramate--alanine ligase: DM194_07715.
* O-Acetyl-L-homoserine <=> L-Cystathionine. O-Acetyl-L-homoserine + L-Cysteine <=> L-Cystathionine + Acetate (R03217, EC 2.5.1.48). Catalysed by cystathionine gamma-synthase: DM194_19440.
* 2-Carboxy-2,5-dihydro-5-oxofuran-2-acetate <=> 3-Carboxy-cis,cis-muconate (R03307, EC 5.5.1.2). Catalysed by 3-carboxy-cis,cis-muconate cycloisomerase: DM194_23525.
* 3-Carboxy-cis,cis-muconate <=> 3,4-Dihydroxybenzoate. 3,4-Dihydroxybenzoate + Oxygen <=> 3-Carboxy-cis,cis-muconate (R01631, EC 1.13.11.3). Catalysed by protocatechuate 3,4-dioxygenase, alpha subunit: pcaG (DM194_23535); protocatechuate 3,4-dioxygenase, beta subunit: pcaH (DM194_23530).
* (R)-3-(4-Hydroxyphenyl)lactate <=> 3-(4-Hydroxyphenyl)pyruvate. (R)-3-(4-Hydroxyphenyl)lactate + NAD+ <=> 3-(4-Hydroxyphenyl)pyruvate + NADH + H+ (R03337, EC 1.1.1.237). Catalysed by hydroxycarboxylate dehydrogenase B: DM194_19645, DM194_22170.
* (R)-3-(4-Hydroxyphenyl)lactate <=> 3-(4-Hydroxyphenyl)pyruvate. (R)-3-(4-Hydroxyphenyl)lactate + NADP+ <=> 3-(4-Hydroxyphenyl)pyruvate + NADPH + H+ (R03339, EC 1.1.1.237). Catalysed by hydroxycarboxylate dehydrogenase B: DM194_19645, DM194_22170.
* 2-Carboxy-2,5-dihydro-5-oxofuran-2-acetate <=> 2-Oxo-2,3-dihydrofuran-5-acetate. 2-Carboxy-2,5-dihydro-5-oxofuran-2-acetate <=> 2-Oxo-2,3-dihydrofuran-5-acetate + CO2 (R03470, EC 4.1.1.44). Catalysed by 4-carboxymuconolactone decarboxylase: pcaC (DM194_23520).
* 2',3'-Cyclic AMP <=> 3'-AMP. 2',3'-Cyclic AMP + H2O <=> 3'-AMP (R03537, EC 3.1.4.16). Catalysed by 2',3'-cyclic-nucleotide 2'-phosphodiesterase: DM194_03045.
* 3'-AMP <=> Adenosine. 3'-AMP + H2O <=> Adenosine + Orthophosphate (R01562, EC 3.1.3.6). Catalysed by 5'/3'-nucleotidase: DM194_04345.
* 2',3'-Cyclic UMP <=> 3'-UMP. 2',3'-Cyclic UMP + H2O <=> 3'-UMP (R03538, EC 3.1.4.16). Catalysed by 2',3'-cyclic-nucleotide 2'-phosphodiesterase: DM194_03045.
* 3'-UMP <=> Uridine. 3'-UMP + H2O <=> Uridine + Orthophosphate (R01877, EC 3.1.3.6). Catalysed by 5'/3'-nucleotidase: DM194_04345.
* Carbamate <=> Carbamoyl phosphate. ATP + Carbamate <=> ADP + Carbamoyl phosphate (R01395, EC 6.3.5.5). Catalysed by carbamoyl-phosphate synthase large subunit: DM194_00295; carbamoyl-phosphate synthase small subunit: DM194_03390.
* D-Allose 6-phosphate <=> D-Allulose 6-phosphate (R09030, EC 5.3.1.6). Catalysed by ribose 5-phosphate isomerase B: rpiB.
* L-Selenocysteine <=> L-Alanine + Hydrogen selenide. L-Selenocysteine + Reduced acceptor <=> Hydrogen selenide + L-Alanine + Acceptor (R03599, EC 4.4.1.16). Catalysed by cysteine desulfurase / selenocysteine lyase: DM194_17365.
* Phylloquinone <=> Phylloquinol. Phylloquinone + NADH + H+ <=> Phylloquinol + NAD+ (R03816, EC 1.6.5.2). Catalysed by NAD(P)H dehydrogenase (quinone): DM194_24950; NAD(P)H dehydrogenase (quinone): DM194_18245.
* Glutaminyl-tRNA <=> L-Glutamyl-tRNA(Gln). Glutaminyl-tRNA + L-Glutamate + Orthophosphate + ADP <=> L-Glutamyl-tRNA(Gln) + L-Glutamine + ATP + H2O (R03905, EC 6.3.5.7). Catalysed by aspartyl-tRNA(Asn)/glutamyl-tRNA(Gln) amidotransferase subunit A: gatA (DM194_07195), DM194_19595, DM194_20710; aspartyl-tRNA(Asn)/glutamyl-tRNA(Gln) amidotransferase subunit B: gatB (DM194_15855); aspartyl-tRNA(Asn)/glutamyl-tRNA(Gln) amidotransferase subunit C: DM194_07200.
* 2',3'-Cyclic CMP <=> 3'-CMP. 2',3'-Cyclic CMP + H2O <=> 3'-CMP (R03929, EC 3.1.4.16). Catalysed by 2',3'-cyclic-nucleotide 2'-phosphodiesterase: DM194_03045.
* 3'-CMP <=> Cytidine. 3'-CMP + H2O <=> Cytidine + Orthophosphate (R02370, EC 3.1.3.6). Catalysed by 5'/3'-nucleotidase: DM194_04345.
* 2-Hydroxyglutarate <=> 2-Hydroxyglutaryl-CoA. Acetyl-CoA + 2-Hydroxyglutarate <=> Acetate + 2-Hydroxyglutaryl-CoA (R04000, EC 2.8.3.12). Catalysed by glutaconate CoA-transferase, subunit A: DM194_14300; glutaconate CoA-transferase, subunit B: DM194_14295.
* 3-Hydroxyisovaleryl-CoA <=> 3-Methylcrotonyl-CoA. 3-Hydroxyisovaleryl-CoA <=> 3-Methylcrotonyl-CoA + H2O (R04137, EC 4.2.1.17). Catalysed by enoyl-CoA hydratase: DM194_12455.
* (2S,3S)-3-Hydroxy-2-methylbutanoyl-CoA <=> 2-Methylbut-2-enoyl-CoA. (2S,3S)-3-Hydroxy-2-methylbutanoyl-CoA <=> 2-Methylbut-2-enoyl-CoA + H2O (R04204, EC 4.2.1.17). Catalysed by enoyl-CoA hydratase: DM194_12455.
* 2-Methylbut-2-enoyl-CoA <=> (S)-2-Methylbutanoyl-CoA. (S)-2-Methylbutanoyl-CoA + Acceptor <=> 2-Methylbut-2-enoyl-CoA + Reduced acceptor (R03172, EC 1.3.8.1, 1.3.8.7). Catalysed by butyryl-CoA dehydrogenase: DM194_14525; acyl-CoA dehydrogenase: DM194_13905, DM194_24865.
* O-1-Alk-1-enyl-2-acyl-sn-glycero-3-phosphoethanolamine <=> 2-Acyl-1-(1-alkenyl)-sn-glycero-3-phosphate. O-1-Alk-1-enyl-2-acyl-sn-glycero-3-phosphoethanolamine + H2O <=> 2-Acyl-1-(1-alkenyl)-sn-glycero-3-phosphate + Ethanolamine (R07385, EC 3.1.4.4). Catalysed by phospholipase D1/2: DM194_22650.
* 3-(3-Hydroxyphenyl)propanoic acid <=> 3-(2,3-Dihydroxyphenyl)propanoate. 3-(3-Hydroxyphenyl)propanoic acid + Oxygen + NADH + H+ <=> 3-(2,3-Dihydroxyphenyl)propanoate + H2O + NAD+ (R06786, EC 1.14.13.127). Catalysed by 3-(3-hydroxy-phenyl)propionate hydroxylase: DM194_09610.
* Phenylpropanoate <=> cis-3-(Carboxy-ethyl)-3,5-cyclo-hexadiene-1,2-diol. Phenylpropanoate + Oxygen + NADH + H+ <=> cis-3-(Carboxy-ethyl)-3,5-cyclo-hexadiene-1,2-diol + NAD+ (R06782, EC 1.14.12.19). Catalysed by 3-phenylpropionate/trans-cinnamate dioxygenase ferredoxin reductase component: DM194_14255.
* L-Selenocysteine <=> L-Selenocystathionine. O-Phosphorylhomoserine + L-Selenocysteine <=> L-Selenocystathionine + Orthophosphate (R04944, EC 2.5.1.48). Catalysed by cystathionine gamma-synthase: DM194_19440.
* L-Selenocystathionine <=> Selenohomocysteine. L-Selenocystathionine + H2O <=> Selenohomocysteine + Ammonia + Pyruvate (R04941, EC 4.4.1.13). Catalysed by cysteine-S-conjugate beta-lyase: metC.
* Selenohomocysteine <=> L-Selenomethionine. Selenohomocysteine + 5-Methyltetrahydropteroyltri-L-glutamate <=> L-Selenomethionine + Tetrahydropteroyltri-L-glutamate (R09365, EC 2.1.1.13). Catalysed by 5-methyltetrahydrofolate--homocysteine methyltransferase: metH.
* L-Selenomethionine <=> Selenomethionyl-tRNA(Met). ATP + L-Selenomethionine + tRNA(Met) <=> AMP + Diphosphate + Selenomethionyl-tRNA(Met) (R04773, EC 6.1.1.10). Catalysed by methionyl-tRNA synthetase: DM194_06675.
* L-Selenocysteine <=> L-Selenocystathionine. O-Succinyl-L-homoserine + L-Selenocysteine <=> L-Selenocystathionine + Succinate (R04946, EC 2.5.1.48). Catalysed by cystathionine gamma-synthase: DM194_19440.
* 2',3'-Cyclic GMP <=> Guanosine 3'-phosphate. 2',3'-Cyclic GMP + H2O <=> Guanosine 3'-phosphate (R05135, EC 3.1.4.16). Catalysed by 2',3'-cyclic-nucleotide 2'-phosphodiesterase: DM194_03045.
* Guanosine 3'-phosphate <=> Guanosine. Guanosine 3'-phosphate + H2O <=> Guanosine + Orthophosphate (R02148, EC 3.1.3.6). Catalysed by 5'/3'-nucleotidase: DM194_04345.
* Ethanol <=> Acetaldehyde. Ethanol + 2 Ferricytochrome c <=> 2 Ferrocytochrome c + Acetaldehyde + 2 H+ (R05198, EC 1.1.2.8). Catalysed by alcohol dehydrogenase (cytochrome c): DM194_20185.
* trans-3-Chloroallyl aldehyde <=> trans-3-Chloro-2-propene-1-ol. trans-3-Chloro-2-propene-1-ol + NAD+ <=> trans-3-Chloroallyl aldehyde + NADH + H+ (R05233, EC 1.1.1.1). Catalysed by S-(hydroxymethyl)glutathione dehydrogenase / alcohol dehydrogenase: DM194_19405; acetaldehyde dehydrogenase / alcohol dehydrogenase: DM194_21235; alcohol dehydrogenase, propanol-preferring: DM194_14305.
* cis-3-Chloroallyl aldehyde <=> cis-3-Chloro-2-propene-1-ol. cis-3-Chloro-2-propene-1-ol + NAD+ <=> cis-3-Chloroallyl aldehyde + NADH + H+ (R05234, EC 1.1.1.1). Catalysed by S-(hydroxymethyl)glutathione dehydrogenase / alcohol dehydrogenase: DM194_19405; acetaldehyde dehydrogenase / alcohol dehydrogenase: DM194_21235; alcohol dehydrogenase, propanol-preferring: DM194_14305.
* Chloroacetaldehyde <=> 2-Chloroethanol. 2-Chloroethanol + 2 Ferricytochrome c <=> Chloroacetaldehyde + 2 Ferrocytochrome c + 2 H+ (R05285, EC 1.1.2.8). Catalysed by alcohol dehydrogenase (cytochrome c): DM194_20185.
* Chloroacetic acid <=> Glycolate. Chloroacetic acid + H2O <=> Glycolate + Hydrochloric acid (R05287, EC 3.8.1.2, 3.8.1.3). Catalysed by 2-haloacid dehalogenase: DM194_09115; haloacetate dehalogenase: DM194_14935.
* cis-2-Chloro-4-carboxymethylenebut-2-en-1,4-olide <=> 2-Chloromaleylacetate. cis-2-Chloro-4-carboxymethylenebut-2-en-1,4-olide + H2O <=> 2-Chloromaleylacetate (R05511, EC 3.1.1.45). Catalysed by carboxymethylenebutenolidase: DM194_05170, DM194_07910, DM194_19265.
* Cobalt-precorrin 3 <=> Cobalt-precorrin 4. Cobalt-precorrin 3 + S-Adenosyl-L-methionine <=> Cobalt-precorrin 4 + S-Adenosyl-L-homocysteine (R05809, EC 2.1.1.131). Catalysed by precorrin-3B C17-methyltransferase / cobalt-factor III methyltransferase: cobJ.
* L-Allothreonine <=> Glycine. L-Allothreonine <=> Glycine + Acetaldehyde (R06171, EC 4.1.2.48). Catalysed by threonine aldolase: DM194_23605.
* 2-Fluorobenzoate <=> 2-Fluorocyclohexadiene-cis,cis-1,2-diol-1-carboxylate. 2-Fluorobenzoate + NADH + H+ + Oxygen <=> 2-Fluorocyclohexadiene-cis,cis-1,2-diol-1-carboxylate + NAD+ (R08100, EC 1.14.12.10). Catalysed by benzoate/toluate 1,2-dioxygenase subunit alpha: benA; benzoate/toluate 1,2-dioxygenase subunit beta: benB; benzoate/toluate 1,2-dioxygenase reductase component: DM194_25865.
* 3-Fluorobenzoate <=> 5-Fluorocyclohexadiene-cis,cis-1,2-diol-1-carboxylate. 3-Fluorobenzoate + NADH + H+ + Oxygen <=> 5-Fluorocyclohexadiene-cis,cis-1,2-diol-1-carboxylate + NAD+ (R08109, EC 1.14.12.10). Catalysed by benzoate/toluate 1,2-dioxygenase subunit alpha: benA; benzoate/toluate 1,2-dioxygenase subunit beta: benB; benzoate/toluate 1,2-dioxygenase reductase component: DM194_25865.
* 5-Fluorocyclohexadiene-cis,cis-1,2-diol-1-carboxylate <=> 4-Fluorocatechol. 5-Fluorocyclohexadiene-cis,cis-1,2-diol-1-carboxylate + NAD+ <=> 4-Fluorocatechol + NADH + CO2 + H+ (R08112, EC 1.3.1.25). Catalysed by dihydroxycyclohexadiene carboxylate dehydrogenase: DM194_25860.
* 4-Fluorocatechol <=> 3-Fluoro-cis,cis-muconate. 4-Fluorocatechol + Oxygen <=> 3-Fluoro-cis,cis-muconate (R08115, EC 1.13.11.1). Catalysed by catechol 1,2-dioxygenase: DM194_14260, catA.
* 3-Fluoro-cis,cis-muconate <=> 4-Fluoromuconolactone (R08116, EC 5.5.1.1). Catalysed by muconate cycloisomerase: DM194_14265, DM194_25890.
* 4-Fluoromuconolactone <=> 2-Maleylacetate. 4-Fluoromuconolactone + H2O <=> 2-Maleylacetate + Hydrofluoric acid (R08121, EC 3.1.1.45). Catalysed by carboxymethylenebutenolidase: DM194_05170, DM194_07910, DM194_19265.
* 4-Fluorobenzoate <=> 4-Fluorocyclohexadiene-cis,cis-1,2-diol-1-carboxylate. 4-Fluorobenzoate + NADH + H+ + Oxygen <=> 4-Fluorocyclohexadiene-cis,cis-1,2-diol-1-carboxylate + NAD+ (R08110, EC 1.14.12.10). Catalysed by benzoate/toluate 1,2-dioxygenase subunit alpha: benA; benzoate/toluate 1,2-dioxygenase subunit beta: benB; benzoate/toluate 1,2-dioxygenase reductase component: DM194_25865.
* 4-Fluorocyclohexadiene-cis,cis-1,2-diol-1-carboxylate <=> 4-Fluorocatechol. 4-Fluorocyclohexadiene-cis,cis-1,2-diol-1-carboxylate + NAD+ <=> 4-Fluorocatechol + NADH + CO2 + H+ (R08113, EC 1.3.1.25). Catalysed by dihydroxycyclohexadiene carboxylate dehydrogenase: DM194_25860.
* Linamarin <=> Acetone cyanohydrin. Linamarin + H2O <=> Acetone cyanohydrin + beta-D-Glucose (R10040, EC 3.2.1.21). Catalysed by beta-glucosidase: DM194_17915, DM194_22525, DM194_24840, DM194_24945.
* (S)-2-Aminobutanoate <=> 2-Oxobutanoate. (S)-2-Aminobutanoate + 2-Oxoglutarate <=> 2-Oxobutanoate + L-Glutamate (R10991, EC 2.6.1.42). Catalysed by branched-chain amino acid aminotransferase: DM194_10780, DM194_18120.
* (S)-2-Aminobutanoate <=> gamma-L-Glutamyl-L-2-aminobutyrate. ATP + L-Glutamate + (S)-2-Aminobutanoate <=> ADP + Orthophosphate + gamma-L-Glutamyl-L-2-aminobutyrate (R10993, EC 6.3.2.2). Catalysed by glutamate---cysteine ligase: DM194_02515.
* gamma-L-Glutamyl-L-2-aminobutyrate <=> Ophthalmate. ATP + gamma-L-Glutamyl-L-2-aminobutyrate + Glycine <=> ADP + Orthophosphate + Ophthalmate (R10994, EC 6.3.2.3). Catalysed by glutathione synthase: DM194_12105.
* Oxamate <=> Oxalate. Oxamate + H2O <=> Oxalate + Ammonia (R11617, EC 3.5.1.126). Catalysed by oxamate amidohydrolase: DM194_22050.
* H. pylori KDO2-lipid IVA <=> Stearoyl-KDO2-lipid IVA. Octadecanoyl-[acyl-carrier protein] + H. pylori KDO2-lipid IVA <=> Stearoyl-KDO2-lipid IVA + Acyl-carrier protein (R12193, EC 2.3.1.-). Catalysed by Kdo2-lipid IVA lauroyltransferase/acyltransferase: DM194_01895.
* Acyl-[acyl-carrier protein] <=> Acyl phosphate. Acyl-[acyl-carrier protein] + Orthophosphate <=> Acyl phosphate + Acyl-carrier protein (R12240, EC 2.3.1.274). Catalysed by phosphate acyltransferase: DM194_03295.
* Daidzin <=> Daidzein. Daidzin + H2O <=> Daidzein + beta-D-Glucose (R13051, EC 3.2.1.21). Catalysed by beta-glucosidase: DM194_17915, DM194_22525, DM194_24840, DM194_24945.
* Acyl-[acyl-carrier protein] + Malonyl-[acyl-carrier protein] <=> 3-Oxoacyl-[acyl-carrier protein] + CO2 + Acyl-carrier protein (R02768, EC 2.3.1.179, 2.3.1.41). Catalysed by 3-oxoacyl-[acyl-carrier-protein] synthase I: DM194_19715; 3-oxoacyl-[acyl-carrier-protein] synthase II: fabF.

## Other genes on the map
* ccoN (DM194_10345): cytochrome-c oxidase, cbb3-type subunit I [K00404; EC 7.1.1.9]
* ccoO (DM194_10340): cytochrome-c oxidase, cbb3-type subunit II [K00405]
* ccoP (DM194_10330): cytochrome-c oxidase, cbb3-type subunit III [K00406]
* DM194_10335: cbb3-type cytochrome c oxidase subunit 3 [K00407]
* DM194_18300: cytochrome b [K00410]
* petA (DM194_18295): ubiquinol-cytochrome c reductase iron-sulfur subunit [K00411; EC 7.1.1.8]
* DM194_18305: cytochrome c1 [K00413]
* DM194_02415: F0F1 ATP synthase subunit A [K02108]
* atpB (DM194_18400): ATP synthase F0 subunit A [K02108]
* DM194_02400: F0F1 ATP synthase subunit B [K02109]
* DM194_02405: ATPase [K02109]
* DM194_18390: hypothetical protein [K02109]
* atpE (DM194_18395): ATP synthase F0 subunit C [K02110]
* DM194_09760: F0F1 ATP synthase subunit alpha [K02111; EC 7.1.2.2, 7.2.2.1]
* DM194_18385: F0F1 ATP synthase subunit alpha [K02111; EC 7.1.2.2, 7.2.2.1]
* atpD (DM194_09750): F0F1 ATP synthase subunit beta [K02112; EC 7.1.2.2, 7.2.2.1]
* DM194_18420: F0F1 ATP synthase subunit beta [K02112; EC 7.1.2.2, 7.2.2.1]
* DM194_09765: F0F1 ATP synthase subunit delta [K02113]
* DM194_09745: F0F1 ATP synthase subunit epsilon [K02114]
* DM194_18415: F0F1 ATP synthase subunit epsilon [K02114]
* DM194_09755: F0F1 ATP synthase subunit gamma [K02115]
* DM194_18380: ATPase [K02115]
* DM194_05615: cytochrome c oxidase assembly protein [K02258]
* ctaD (DM194_05630): cytochrome c oxidase subunit I [K02274; EC 7.1.1.9]
* coxB (DM194_05635): cytochrome c oxidase subunit II [K02275; EC 7.1.1.9]
* coxB (DM194_12790): cytochrome c oxidase subunit II [K02275; EC 7.1.1.9]
* DM194_05610: cytochrome c oxidase subunit 3 [K02276; EC 7.1.1.9]
* cyoC (DM194_24755): cytochrome o ubiquinol oxidase subunit III [K02299]
* cyoD (DM194_24750): cytochrome o ubiquinol oxidase subunit IV [K02300]
* DM194_18020: glycosyltransferase family 9 protein [K02849; EC 2.4.99.25]
* DM194_07675: penicillin-binding protein 2 [K03587; EC 3.4.16.4]
* DM194_09330: monofunctional biosynthetic peptidoglycan transglycosylase [K03814; EC 2.4.99.28]
* DM194_01355: penicillin-binding protein [K05366; EC 2.4.99.28, 3.4.16.4]
* DM194_12510: carboxypeptidase [K05366; EC 2.4.99.28, 3.4.16.4]
* pbpC (DM194_05935): penicillin-binding protein 1C [K05367; EC 2.4.99.28]
* mrdA (DM194_08150): penicillin-binding protein 2 [K05515; EC 3.4.16.4]
* DM194_06660: D-alanyl-D-alanine carboxypeptidase [K07258; EC 3.4.16.4]
* DM194_23435: D-alanyl-D-alanine carboxypeptidase [K07259; EC 3.4.16.4, 3.4.21.-]
* DM194_00750: cytochrome c family protein [K08738]
* DM194_09775: chemotaxis protein [K08738]
* DM194_10695: chemotaxis protein [K08738]
* DM194_12900: cytochrome c family protein [K08738]
* DM194_20175: hypothetical protein [K08738]
* DM194_17000: phytoene desaturase [K10210; EC 1.14.99.44]
* ctaD (DM194_12795): cytochrome c oxidase subunit I [K15408; EC 7.1.1.9]

## Modules complete in this genome
* Valine/isoleucine biosynthesis, pyruvate => valine / 2-oxobutanoate => isoleucine (M00019)
* Serine biosynthesis, glycerate-3P => serine (M00020)
* Cysteine biosynthesis, serine => cysteine (M00021)
* Shikimate pathway, phosphoenolpyruvate + erythrose-4P => chorismate (M00022)
* Tryptophan biosynthesis, chorismate => tryptophan (M00023)
* Phenylalanine biosynthesis, chorismate => phenylpyruvate => phenylalanine (M00024)
* GABA (gamma-Aminobutyrate) shunt (M00027)
* Histidine biosynthesis, PRPP => histidine (M00026)
* Ornithine biosynthesis, glutamate => ornithine (M00028)
* Pyrimidine degradation, uracil => beta-alanine, thymine => 3-aminoisobutanoate (M00046)
* De novo purine biosynthesis, PRPP + glutamine => IMP (M00048)
* Adenine ribonucleotide biosynthesis, IMP => ADP,ATP (M00049)
* Guanine ribonucleotide biosynthesis, IMP => GDP,GTP (M00050)
* Pyrimidine ribonucleotide biosynthesis, UMP => UDP/UTP,CDP/CTP (M00052)
* Cytochrome c oxidase, cbb3-type (M00156)
* Tyrosine biosynthesis, chorismate => arogenate => tyrosine (M00040)
* beta-Oxidation, acyl-CoA synthesis (M00086)
* Glucuronate degradation, glucuronate => pyruvate + glyceraldehyde-3P (M00061)
* ADP-LDmanHep biosynthesis, sedoheptulose-7P => ADP-LDmanHep (M00064)
* Tyrosine degradation, tyrosine => homogentisate (M00044)
* Histidine degradation, histidine => N-formiminoglutamate => glutamate (M00045)
* Succinate dehydrogenase, prokaryotes (M00149)
* Citrate cycle, first carbon oxidation, oxaloacetate => 2-oxoglutarate (M00010)
* Citrate cycle, second carbon oxidation, 2-oxoglutarate => oxaloacetate (M00011)
* Glyoxylate cycle (M00012)
* Glycolysis, core module involving three-carbon compounds (M00002)
* Gluconeogenesis, oxaloacetate => fructose-6P (M00003)
* PRPP biosynthesis, ribose-5P => PRPP (M00005)
* Glycolysis (Embden-Meyerhof pathway), glucose => pyruvate (M00001)
* NAD biosynthesis, aspartate => quinolinate => NAD (M00115)
* Glutathione biosynthesis, glutamate => glutathione (M00118)
* Pentose phosphate pathway, non-oxidative phase, fructose-6P => ribose-5P (M00007)
* Citrate cycle (TCA cycle, Krebs cycle) (M00009)
* Proline biosynthesis, glutamate => proline (M00015)
* Lysine biosynthesis, succinyl-DAP pathway, aspartate => lysine (M00016)
* Methionine biosynthesis, aspartate => homoserine => methionine (M00017)
* Threonine biosynthesis, aspartate => homoserine => threonine (M00018)
* Coenzyme A biosynthesis, pantothenate => CoA (M00120)
* Cobalamin biosynthesis, cobyrinate a,c-diamide => cobalamin (M00122)
* Propanoyl-CoA metabolism, propanoyl-CoA => succinyl-CoA (M00741)
* Cytochrome bc1 complex respiratory unit (M00151)
* Cytochrome c oxidase, prokaryotes (M00155)
* Glycine cleavage system (M00621)
* Cytochrome o ubiquinol oxidase (M00417)
* Assimilatory nitrate reduction, nitrate => ammonia (M00531)
* Benzoate degradation, benzoate => catechol / methylbenzoate => methylcatechol (M00551)
* Nicotinate degradation, nicotinate => fumarate (M00622)
* Trehalose biosynthesis, D-glucose-1P => trehalose (M00565)
* Catechol ortho-cleavage, catechol => 3-oxoadipate (M00568)
* Isoleucine biosynthesis, threonine => 2-oxobutanoate => isoleucine (M00570)
* F-type ATPase, prokaryotes and chloroplasts (M00157)
* Phosphate acetyltransferase-acetate kinase pathway, acetyl-CoA => acetate (M00579)
* Leucine biosynthesis, 2-oxoisovalerate => 2-oxoisocaproate (M00432)
* Fatty acid biosynthesis, initiation (M00082)
* Fatty acid biosynthesis, elongation (M00083)
* CAM (Crassulacean acid metabolism), dark (M00168)
* Pyruvate oxidation, pyruvate => acetyl-CoA (M00307)
* beta-Oxidation (M00087)
* Phosphatidylcholine (PC) biosynthesis, PE => PC (M00091)
* Phosphatidylethanolamine (PE) biosynthesis, PA => PS => PE (M00093)
* CAM (Crassulacean acid metabolism), light (M00169)
* Nitrogen fixation, nitrogen => ammonia (M00175)
* Arginine biosynthesis, ornithine => arginine (M00844)
* dTDP-L-Rha biosynthesis, Glc-1P => dTDP-L-Rha (M00793)
* Glycogen biosynthesis, glucose-1P => glycogen/starch (M00854)
* Lipoic acid biosynthesis, plants and bacteria, octanoyl-ACP => dihydrolipoyl-E2/H (M00881)
* Molybdenum cofactor biosynthesis, GTP => molybdenum cofactor (M00880)
* Proline degradation, proline => glutamate (M00970)
* Guanine ribonucleotide degradation, GMP => Urate (M00959)
* UDP-GlcNAc biosynthesis, prokaryotes, Fru-6P => UDP-GlcNAc (M00909)
* Adenine ribonucleotide degradation, AMP => Urate (M00958)
* UDP-MurNAc biosynthesis, Fru-6P => UDP-MurNAc (M00995)
* GDP-L-Fuc biosynthesis, GDP-Man => GDP-L-Fuc (M01016)
* UDP-GlcA/GalA biosynthesis, UDP-Glc => UDP-GlcA => UDP-GalA (M00999)
* GDP-D-Rha4N biosynthesis, Fru-6P => GDP-D-Rha4N (M01006)
* GDP-Man biosynthesis, Fru-6P => GDP-Man (M01000)

## Related pathways
* Glycolysis / Gluconeogenesis; Citrate cycle (TCA cycle); Pentose phosphate pathway; Pentose and glucuronate interconversions; Fructose and mannose metabolism; Galactose metabolism; Ascorbate and aldarate metabolism; Fatty acid biosynthesis; Fatty acid degradation; Ubiquinone and other terpenoid-quinone biosynthesis; Oxidative phosphorylation; Arginine biosynthesis; Purine metabolism; Pyrimidine metabolism; Alanine, aspartate and glutamate metabolism; Glycine, serine and threonine metabolism; Monobactam biosynthesis; Cysteine and methionine metabolism; Valine, leucine and isoleucine degradation; Valine, leucine and isoleucine biosynthesis; Lysine biosynthesis; Lysine degradation; Arginine and proline metabolism; Carbapenem biosynthesis; Histidine metabolism; Tyrosine metabolism; Phenylalanine metabolism; Chlorocyclohexane and chlorobenzene degradation; Benzoate degradation; Fluorobenzoate degradation; Tryptophan metabolism; Phenylalanine, tyrosine and tryptophan biosynthesis; Novobiocin biosynthesis; beta-Alanine metabolism; Taurine and hypotaurine metabolism; Selenocompound metabolism; Cyanoamino acid metabolism; D-Amino acid metabolism; Glutathione metabolism; Starch and sucrose metabolism; Amino sugar and nucleotide sugar metabolism; Streptomycin biosynthesis; Polyketide sugar unit biosynthesis; Acarbose and validamycin biosynthesis; Lipopolysaccharide biosynthesis; O-Antigen nucleotide sugar biosynthesis; Exopolysaccharide biosynthesis; Peptidoglycan biosynthesis; Teichoic acid biosynthesis; Glycerolipid metabolism; Inositol phosphate metabolism; Glycerophospholipid metabolism; alpha-Linolenic acid metabolism; Pyruvate metabolism; Dioxin degradation; Xylene degradation; Toluene degradation; Chloroalkane and chloroalkene degradation; Naphthalene degradation; Aminobenzoate degradation; Glyoxylate and dicarboxylate metabolism; Nitrotoluene degradation; Propanoate metabolism; Styrene degradation; Butanoate metabolism; C5-Branched dibasic acid metabolism; One carbon pool by folate; Methane metabolism; Carbon fixation by Calvin cycle; Other carbon fixation pathways; Thiamine metabolism; Riboflavin metabolism; Vitamin B6 metabolism; Nicotinate and nicotinamide metabolism; Pantothenate and CoA biosynthesis; Biotin metabolism; Lipoic acid metabolism; Folate biosynthesis; Porphyrin metabolism; Terpenoid backbone biosynthesis; Carotenoid biosynthesis; Pinene, camphor and geraniol degradation; Nitrogen metabolism; Sulfur metabolism; Degradation of flavonoids; Biosynthesis of various plant secondary metabolites; Biosynthesis of unsaturated fatty acids; Biosynthesis of siderophore group nonribosomal peptides; Biosynthesis of vancomycin group antibiotics
